One subsystem of 47715.587 (emmamglass/ProbioticsAndWomensHealth), a genome-scale metabolic model of Lacticaseibacillus rhamnosus: 9 reactions and 6 genes.
The model file names no subsystems; reactions are grouped by the subsystem or pathway that their identifiers have in BiGG, VMH, KEGG or MetaCyc, so a group may be only a fragment of its pathway.
The model names genes by KEGG entries, such as lrh:LGG_01899. These are probably homologs, not this organism's own genes.

- 2 Pyruvate + H+ => ALCTT + CO2 in the cytosol. Acetolactate Synthase (EC 2.2.1.6), encoded by lrh:LGG_01899.
- apo-ACP + CoA <=> ACP + Adenosine 3-5-bisphosphate in the cytosol. CoA:apo-[acyl-carrier-protein] pantetheinephosphotransferase (EC 2.7.8.-, 2.7.8.7), encoded by lrh:LGG_02537.
- Pantetheine + ATP <=> Phosphopantetheine + ADP + H+ in the cytosol. ATP:pantothenate 4'-phosphotransferase (EC 2.7.1.33, 2.7.1.34), encoded by lrh:LGG_01969.
- Phosphopantetheine + ATP => PPi + Dephospho-CoA in the cytosol. Pantetheine-Phosphate Adenylyltransferase (EC 2.7.7.3), encoded by lrh:LGG_01332.
- ATP + Dephospho-CoA => ADP + CoA + H+ in the cytosol. Dephospho-Coa Kinase (EC 2.7.1.24), encoded by lrh:LGG_01759.
- PAN + ATP <=> ADP + H+ + 4-phosphopantothenate in the cytosol. ATP:pantothenate 4'-phosphotransferase (EC 2.7.1.33), encoded by lrh:LGG_01969.
- 4-phosphopantothenate + CTP + L-Cysteine => PPi + CMP + 2 H+ + (R)-4'-Phosphopantothenoyl-L-cysteine in the cytosol. (R)-4'-Phosphopantothenate:L-Cysteine Ligase (EC 6.3.2.5), encoded by lrh:LGG_01672.
- (R)-4'-Phosphopantothenoyl-L-cysteine + H+ => CO2 + Phosphopantetheine in the cytosol. N-[(R)-4'-Phosphopantothenoyl]-L-cysteine carboxy-lyase (EC 4.1.1.36), encoded by lrh:LGG_01672.
- N-Pantothenoylcysteine + ATP <=> ADP + H+ + (R)-4'-Phosphopantothenoyl-L-cysteine in the cytosol. ATP:pantothenate 4'-phosphotransferase (EC 2.7.1.33), encoded by lrh:LGG_01969.

Genes: lrh:LGG_01332, lrh:LGG_01672, lrh:LGG_01899, lrh:LGG_02537, lrh:LGG_01759, lrh:LGG_01969

Subsystem: Pantothenate and CoA biosynthesis